A KEGG organism pathway
Organism: Sinorhizobium fredii NGR234 (Prokaryotes > Bacteria > Alphaproteobacteria > Sinorhizobium)
The steps and any description are KEGG's general ones. This genome's genes are matched to them by orthology.

Reaction sequence 1:
Step 1: Phosphoenolpyruvate + D-Erythrose 4-phosphate => 2-Dehydro-3-deoxy-D-arabino-heptonate 7-phosphate. Phosphoenolpyruvate + D-Erythrose 4-phosphate + H2O <=> 2-Dehydro-3-deoxy-D-arabino-heptonate 7-phosphate + Orthophosphate (R01826, EC 2.5.1.54). Catalysed by 3-deoxy-7-phosphoheptulonate synthase: NGR_c16990, NGR_b02100.
Step 2: 2-Dehydro-3-deoxy-D-arabino-heptonate 7-phosphate => 3-Dehydroquinate. 2-Dehydro-3-deoxy-D-arabino-heptonate 7-phosphate <=> 3-Dehydroquinate + Orthophosphate (R03083, EC 4.2.3.4). Catalysed by 3-dehydroquinate synthase: aroB (NGR_c27220).
Step 3: 3-Dehydroquinate <=> 3-Dehydroshikimate. 3-Dehydroquinate <=> 3-Dehydroshikimate + H2O (R03084, EC 4.2.1.10). Catalysed by 3-dehydroquinate dehydratase II: aroQ2 (NGR_c11090), aroQ1 (NGR_b06020).
Step 4: 3-Dehydroshikimate <=> Shikimate. Shikimate + NADP+ <=> 3-Dehydroshikimate + NADPH + H+ (R02413, EC 1.1.1.25). Catalysed by shikimate dehydrogenase: aroE (NGR_c33520).
Step 5: Shikimate => Shikimate 3-phosphate. ATP + Shikimate <=> ADP + Shikimate 3-phosphate (R02412, EC 2.7.1.71). Catalysed by shikimate kinase: NGR_c27230.
Step 6: Shikimate 3-phosphate <=> 5-O-(1-Carboxyvinyl)-3-phosphoshikimate. Phosphoenolpyruvate + Shikimate 3-phosphate <=> Orthophosphate + 5-O-(1-Carboxyvinyl)-3-phosphoshikimate (R03460, EC 2.5.1.19). Catalysed by 3-phosphoshikimate 1-carboxyvinyltransferase: aroA (NGR_c35830).
Step 7: 5-O-(1-Carboxyvinyl)-3-phosphoshikimate => Chorismate. 5-O-(1-Carboxyvinyl)-3-phosphoshikimate <=> Chorismate + Orthophosphate (R01714, EC 4.2.3.5). Catalysed by chorismate synthase: aroC (NGR_c05200).

Reaction sequence 2:
Step 1: Chorismate => Anthranilate. Chorismate + Ammonia <=> Anthranilate + Pyruvate + H2O (R00985, EC 4.1.3.27). Catalysed by anthranilate synthase: trpE (NGR_c23510). Alternatively: Chorismate + L-Glutamine <=> Anthranilate + Pyruvate + L-Glutamate (R00986, EC 4.1.3.27). Catalysed by anthranilate synthase: trpE.
Step 2: Anthranilate <=> N-(5-Phospho-D-ribosyl)anthranilate. N-(5-Phospho-D-ribosyl)anthranilate + Diphosphate <=> Anthranilate + 5-Phospho-alpha-D-ribose 1-diphosphate (R01073, EC 2.4.2.18). Catalysed by anthranilate phosphoribosyltransferase: trpD (NGR_c14600).
Step 3: N-(5-Phospho-D-ribosyl)anthranilate <=> 1-(2-Carboxyphenylamino)-1-deoxy-D-ribulose 5-phosphate (R03509, EC 5.3.1.24). Catalysed by phosphoribosylanthranilate isomerase: trpF (NGR_c33770).
Step 4: 1-(2-Carboxyphenylamino)-1-deoxy-D-ribulose 5-phosphate <=> Indoleglycerol phosphate. 1-(2-Carboxyphenylamino)-1-deoxy-D-ribulose 5-phosphate <=> Indoleglycerol phosphate + CO2 + H2O (R03508, EC 4.1.1.48). Catalysed by indole-3-glycerol phosphate synthase: trpC (NGR_c14590).
Step 5: Indoleglycerol phosphate <=> L-Tryptophan. L-Serine + Indoleglycerol phosphate <=> L-Tryptophan + D-Glyceraldehyde 3-phosphate + H2O (R02722, EC 4.2.1.20). Catalysed by tryptophan synthase alpha chain: trpA (NGR_c33790); tryptophan synthase beta chain: trpB (NGR_c33780).

Reaction sequence 3:
Step 1: Chorismate <=> Prephenate (R01715, EC 5.4.99.5). Catalysed by chorismate mutase: NGR_c32240.
Step 2: Prephenate => Phenylpyruvate. Prephenate <=> Phenylpyruvate + H2O + CO2 (R01373, EC 4.2.1.51). Catalysed by prephenate dehydratase: pheA (NGR_c35520).
Step 3: Phenylpyruvate <=> L-Phenylalanine. L-Phenylalanine + 2-Oxoglutarate <=> Phenylpyruvate + L-Glutamate (R00694, EC 2.6.1.1, 2.6.1.57, 2.6.1.9). Catalysed by aspartate aminotransferase: aatA3 (NGR_c22760), attA1 (NGR_c32960), aatA2 (NGR_c34380), NGR_b01730, aatA1 (NGR_b03080); histidinol-phosphate aminotransferase: NGR_c08100, hisC1 (NGR_c27080), hisC2 (NGR_c32780), NGR_a01000; aromatic-amino-acid transaminase: NGR_c36470.

Reaction sequence 4:
Step 1: Chorismate <=> Prephenate. Reaction R01715 (NGR_c32240), as in step 1 of reaction sequence 3.
Step 2: Prephenate => L-Arogenate. Oxaloacetate + L-Arogenate <=> L-Aspartate + Prephenate (R01731, EC 2.6.1.57). Catalysed by aromatic-amino-acid transaminase: NGR_c36470.
Step 3: L-Arogenate => L-Tyrosine. L-Arogenate + NAD+ <=> L-Tyrosine + CO2 + NADH + H+ (R00732, EC 1.3.1.43). Catalysed by cyclohexadieny/prephenate dehydrogenase: tyrC (NGR_c27070).

Reaction sequence 5:
Step 1: Chorismate <=> Prephenate. Reaction R01715 (NGR_c32240), as in step 1 of reaction sequence 3.
Step 2: Prephenate <=> 3-(4-Hydroxyphenyl)pyruvate. Prephenate + NAD+ <=> 3-(4-Hydroxyphenyl)pyruvate + CO2 + NADH + H+ (R01728, EC 1.3.1.12). Catalysed by cyclohexadieny/prephenate dehydrogenase: tyrC.
Step 3: 3-(4-Hydroxyphenyl)pyruvate <=> L-Tyrosine. L-Tyrosine + 2-Oxoglutarate <=> 3-(4-Hydroxyphenyl)pyruvate + L-Glutamate (R00734, EC 2.6.1.1, 2.6.1.57, 2.6.1.9). Catalysed by aspartate aminotransferase: aatA3, attA1, aatA2, NGR_b01730, aatA1; histidinol-phosphate aminotransferase: NGR_c08100, hisC1, hisC2, NGR_a01000; aromatic-amino-acid transaminase: NGR_c36470.

Further reactions:
  L-Arogenate => L-Phenylalanine. L-Arogenate <=> L-Phenylalanine + H2O + CO2 (R00691, EC 4.2.1.51). Catalysed by prephenate dehydratase: pheA.
  3-Dehydroshikimate => 3,4-Dihydroxybenzoate. 3-Dehydroshikimate <=> 3,4-Dihydroxybenzoate + H2O (R01627, EC 4.2.1.118). Catalysed by 3-dehydroshikimate dehydratase: NGR_b22740, NGR_b00190.
  Shikimate <=> 3-Dehydroshikimate. Shikimate + NAD+ <=> 3-Dehydroshikimate + NADH + H+ (R06847, EC 1.1.1.24). Catalysed by quinate/shikimate dehydrogenase (NAD+): NGR_b06000, NGR_b00200.
  Indoleglycerol phosphate <=> Indole. Indoleglycerol phosphate <=> Indole + D-Glyceraldehyde 3-phosphate (R02340, EC 4.2.1.20). Catalysed by tryptophan synthase alpha chain: trpA; tryptophan synthase beta chain: trpB.
  Indole => L-Tryptophan. L-Serine + Indole <=> L-Tryptophan + H2O (R00674, EC 4.2.1.20). Catalysed by tryptophan synthase alpha chain: trpA; tryptophan synthase beta chain: trpB.
  Quinate <=> 3-Dehydroquinate. Quinate + NAD+ <=> 3-Dehydroquinate + NADH + H+ (R01872, EC 1.1.1.24). Catalysed by quinate/shikimate dehydrogenase (NAD+): NGR_b06000, NGR_b00200.

Name of this pathway: Phenylalanine, tyrosine and tryptophan biosynthesis - Sinorhizobium fredii NGR234
KEGG pathway rhi00400
Class: Metabolism > Amino acid metabolism

Modules complete in this genome:
  Shikimate pathway, phosphoenolpyruvate + erythrose-4P => chorismate (M00022)
  Tryptophan biosynthesis, chorismate => tryptophan (M00023)
  Phenylalanine biosynthesis, chorismate => phenylpyruvate => phenylalanine (M00024)
  Tyrosine biosynthesis, chorismate => arogenate => tyrosine (M00040)
